SRR9220487.asm1 (Gibbons-Lab/2021_microbiome_course_data): TCA cycle
Organism: an organism or community that the file does not name
4 reactions and 8 genes.
The model file names no subsystems; reactions are grouped by the subsystem or pathway that their identifiers have in BiGG, VMH, KEGG or MetaCyc, so a group may be only a fragment of its pathway.

- Fumarate + Menaquinol 6 → Menaquinone 6 + Succinate in the cytosol. FRD5 (EC 1.3.99.1), encoded by k141_24_226. MetaNetX MNXR99640.
- ATP + Bicarbonate + Pyruvate → ADP + H+ + Oxaloacetate + Phosphate in the cytosol. Pyruvate carboxylase (EC 6.4.1.1), encoded by k141_33_274 or k141_33_275. Rhea 20844, 20845; KEGG R00344; MetaNetX MNXR102391.
- Dihydrolipoamide + NAD+ → H+ + Lipoamide + NADH in the cytosol. Pyruvate dehydrogenase (dihydrolipoamide dehydrogenase) reversible (EC 1.8.1.4), encoded by k141_13_44 or k141_18_31 or k141_2_66 or k141_51_25. Rhea 33059, 33060; KEGG R01698; MetaNetX MNXR100066.
- 2-Oxoglutarate + H+ + Lipoamide ⇌ CO2 + S Succinyldihydrolipoamide in the cytosol. Oxoglutarate dehydrogenase (lipoamide) (EC 1.2.4.2), encoded by k141_108_21. MetaNetX MNXR95657.

Genes: k141_108_21, k141_24_226, k141_33_274, k141_33_275, k141_13_44, k141_18_31, k141_2_66, k141_51_25